Fatty acid activation in an organism or community that the file does not name
Subsystem of Recon2.2_FBC_gene_names_fixed (PhysiCelldFBA/dfba_sbml_models), a genome-scale metabolic model of an organism or community that the file does not name. It holds 28 reactions and 8 genes.
The model file names no subsystems; reactions are grouped by the subsystem or pathway that their identifiers have in BiGG, VMH, KEGG or MetaCyc, so a group may be only a fragment of its pathway.

- ATP(4-) + coenzyme A(4-) + pentadecanoic acid <-> AMP(2-) + diphosphate(3-) + pentadecanoyl Coenzyme A in the cytoplasm. fatty-acid--CoA ligase, encoded by HGNC_3571 or HGNC_3569 or HGNC_3570 or HGNC_3570 or HGNC_16496 or HGNC_16496.
- ATP(4-) + coenzyme A(4-) + margarate <-> AMP(2-) + heptadecanoyl coa + diphosphate(3-) in the cytoplasm. fatty-acid--CoA ligase, encoded by HGNC_3571 or HGNC_3569 or HGNC_3570 or HGNC_3570 or HGNC_16496 or HGNC_16496.
- ATP(4-) + coenzyme A(4-) + trans-vaccenate <-> AMP(2-) + (11E)-octadecenoyl-CoA(4-) + diphosphate(3-) in the cytoplasm. fatty-acid--CoA ligase, encoded by HGNC_3569.
- ATP(4-) + coenzyme A(4-) + elaidate <-> AMP(2-) + trans-2-octadecenoyl-CoA + diphosphate(3-) in the cytoplasm. fatty-acid--CoA ligase, encoded by HGNC_3569.
- ATP(4-) + coenzyme A(4-) + linoleate <-> AMP(2-) + linoleoyl-CoA + diphosphate(3-) in the cytoplasm. fatty-acid--CoA ligase (EC 6.2.1.3), encoded by HGNC_24174 or HGNC_3569 or HGNC_3570 or HGNC_3571.
- ATP(4-) + coenzyme A(4-) + linoelaidic acid (all trans C18:2) <-> AMP(2-) + linoelaidyl coenzyme A + diphosphate(3-) in the cytoplasm. fatty-acid--CoA ligase, encoded by HGNC_3569.
- ATP(4-) + coenzyme A(4-) + gamma-linolenate <-> AMP(2-) + gamma-linolenoyl-CoA(4-) + diphosphate(3-) in the cytoplasm. fatty-acid--CoA ligase, encoded by HGNC_16496 or HGNC_16526 or HGNC_24174 or HGNC_3569 or HGNC_3570 or HGNC_3571.
- ATP(4-) + coenzyme A(4-) + alpha-linolenate <-> AMP(2-) + alpha-linolenoyl-CoA + diphosphate(3-) in the cytoplasm. fatty-acid--CoA ligase (EC 6.2.1.3), encoded by HGNC_3569.
- ATP(4-) + coenzyme A(4-) + all-cis-octadeca-6,9,12,15-tetraenoic acid <-> AMP(2-) + diphosphate(3-) + (6Z,9Z,12Z,15Z)-octadecatetraenoyl-CoA(4-) in the cytoplasm. fatty-acid--CoA ligase, encoded by HGNC_3569.
- ATP(4-) + coenzyme A(4-) + all-cis-icosa-8,11,14-trienoate <-> AMP(2-) + all-cis-icosa-8,11,14-trienoyl-CoA + diphosphate(3-) in the cytoplasm. fatty-acid--CoA ligase, encoded by HGNC_3569.
- ATP(4-) + coenzyme A(4-) + icosatetraenoic acid <-> AMP(2-) + (8Z,11Z,14Z,17Z)-icosatetraenoyl-CoA(4-) + diphosphate(3-) in the cytoplasm. fatty-acid--CoA ligase, encoded by HGNC_3569.
- ATP(4-) + coenzyme A(4-) + all-cis-5,8,11,14,17-icosapentaenoate <-> AMP(2-) + diphosphate(3-) + (5Z,8Z,11Z,14Z,17Z)-icosapentaenoyl-CoA(4-) in the cytoplasm. fatty-acid--CoA ligase, encoded by HGNC_3569 or HGNC_16496.
- ATP(4-) + coenzyme A(4-) + phytanate <-> AMP(2-) + phytanoyl-CoA(4-) + diphosphate(3-) in the cytoplasm. fatty-acid--CoA ligase (EC 6.2.1.24), encoded by HGNC_10996.
- all-cis-docosa-7,10,13,16-tetraenoic acid + ATP(4-) + coenzyme A(4-) <-> (7Z,10Z,13Z,16Z)-docosatetraenoyl-CoA(4-) + AMP(2-) + diphosphate(3-) in the cytoplasm. fatty-acid--CoA ligase, encoded by HGNC_3569.
- ATP(4-) + coenzyme A(4-) + (4Z,7Z,10Z,13Z,16Z)-docosa-4,7,10,13,16-pentaenoic acid <-> AMP(2-) + docosa-4,7,10,13,16-pentaenoyl coenzyme A + diphosphate(3-) in the cytoplasm. fatty-acid--CoA ligase, encoded by HGNC_3569.
- ATP(4-) + (7Z,10Z,13Z,16Z,19Z)-docosapentaenoic acid + coenzyme A(4-) <-> AMP(2-) + (7Z,10Z,13Z,16Z,19Z)-docosapentaenoyl-CoA(4-) + diphosphate(3-) in the cytoplasm. fatty-acid--CoA ligase, encoded by HGNC_3569.
- ATP(4-) + coenzyme A(4-) + tetracosatetraenoic acid n-6 <-> AMP(2-) + diphosphate(3-) + tetracosatetraenoyl coenzyme A in the cytoplasm. fatty-acid--CoA ligase, encoded by HGNC_3569.
- ATP(4-) + coenzyme A(4-) + tetracosapentaenoic acid, n-6 <-> AMP(2-) + diphosphate(3-) + (6Z,9Z,12Z,15Z,18Z)-tetracosapentaenoyl-CoA(4-) in the cytoplasm. fatty-acid--CoA ligase, encoded by HGNC_3569 or HGNC_16496.
- ATP(4-) + coenzyme A(4-) + (6Z,9Z,12Z,15Z,18Z)-tetracosapentaenoate <-> AMP(2-) + diphosphate(3-) + (6Z,9Z,12Z,15Z,18Z)-tetracosapentaenoyl-CoA in the cytoplasm. fatty-acid--CoA ligase, encoded by HGNC_3569.
- ATP(4-) + coenzyme A(4-) + (6Z,9Z,12Z,15Z,18Z,21Z)-tetracosahexaenoate <-> AMP(2-) + diphosphate(3-) + (6Z,9Z,12Z,15Z,18Z,21Z)-tetracosahexaenoyl-CoA(4-) in the cytoplasm. fatty-acid--CoA ligase, encoded by HGNC_3569 or HGNC_16496.
- ATP(4-) + coenzyme A(4-) + cerotate <-> AMP(2-) + hexacosanoyl-CoA(4-) + diphosphate(3-) in the cytoplasm. fatty-acid--CoA ligase (n-C26:0), encoded by HGNC_3569.
- ATP(4-) + coenzyme A(4-) + palmitoleate -> AMP(2-) + (E)-hexadec-2-enoyl-CoA(4-) + diphosphate(3-) in the cytoplasm. fatty-acid--CoA ligase (hexadecenoate), encoded by HGNC_24174 or HGNC_3569.
- ATP(4-) + coenzyme A(4-) + pristanic acid -> AMP(2-) + diphosphate(3-) + pristanoyl-CoA in the cytoplasm. fatty-acid--CoA ligase, encoded by HGNC_10996.
- arachidate + ATP(4-) + coenzyme A(4-) -> AMP(2-) + icosanoyl-CoA + diphosphate(3-) in the cytoplasm. fatty-acid--CoA ligase (arachidate, n-C20:0), encoded by HGNC_3569.
- arachidonate + ATP(4-) + coenzyme A(4-) -> AMP(2-) + arachidonoyl-CoA(4-) + diphosphate(3-) in the cytoplasm. fatty-acid--CoA ligase (EC 6.2.1.15), encoded by HGNC_3570 or HGNC_3570 or HGNC_3569 or HGNC_3571 or HGNC_3571 or HGNC_16496 or HGNC_16496.
- ATP(4-) + coenzyme A(4-) + lignocerate -> AMP(2-) + diphosphate(3-) + tetracosanoyl-CoA(4-) in the cytoplasm. fatty-acid--CoA ligase, encoded by HGNC_3569.
- ATP(4-) + coenzyme A(4-) + (15Z)-tetracosenoate -> AMP(2-) + (15Z)-tetracosenoyl-CoA(4-) + diphosphate(3-) in the cytoplasm. fatty-acid--CoA ligase, encoded by HGNC_3569.
- ATP(4-) + butyrate + coenzyme A(4-) -> AMP(2-) + butyryl-CoA(4-) + diphosphate(3-) in the mitochondrion. fatty-acid--CoA ligase (butanoate, n-C4:0), mitochondrial (EC 6.2.1.2), encoded by HGNC_18049.